Metabolic pathways - Acidilutibacter cellobiosedens (part 3 of 5)
KEGG pathway spoa01100
Organism: Acidilutibacter cellobiosedens (Prokaryotes > Bacteria > other Bacillota > Acidilutibacter)
Genes are placed on KEGG's reference pathway by orthology. The organism may not use every step.

[Pantothenate biosynthesis, valine/L-aspartate => pantothenate (module M00119, partly present)]
5) (R)-Pantoate + beta-Alanine <=> Pantothenate. Reaction R02473. No gene is listed for this step.

[Fatty acid biosynthesis, initiation (module M00082, partly present)]
1) Acetyl-CoA <=> Malonyl-CoA. Reaction R00742. No gene is listed for this step.
2) Malonyl-CoA <=> Malonyl-[acyl-carrier protein]. Malonyl-CoA + Acyl-carrier protein <=> CoA + Malonyl-[acyl-carrier protein] (R01626, EC 2.3.1.39). Catalysed by [acyl-carrier-protein] S-malonyltransferase: fabD (EQM13_13845).
3) From the substrate of step 1: Acetyl-CoA <=> Acetyl-[acyl-carrier protein]. Reaction R01624. No gene is listed for this step.
4) Acetyl-[acyl-carrier protein] + Malonyl-[acyl-carrier protein] <=> Acetoacetyl-[acp]. Reaction R04355 (fabF), as in step 1 of module M00083.
* Alternative to steps 3-4: Acetyl-CoA + Malonyl-[acyl-carrier protein] <=> Acetoacetyl-[acp]. Acetyl-CoA + Malonyl-[acyl-carrier protein] <=> Acetoacetyl-[acp] + CoA + CO2 (R10707, EC 2.3.1.180). Catalysed by 3-oxoacyl-[acyl-carrier-protein] synthase III: EQM13_13855.

[UDP-ManNAc3NAcA biosynthesis, UDP-GlcNAc => UDP-ManNAc3NAcA (module M01035, partly present)]
1) UDP-N-acetyl-alpha-D-glucosamine <=> UDP-N-acetyl-2-amino-2-deoxy-D-glucuronate. UDP-N-acetyl-alpha-D-glucosamine + 2 NAD+ + H2O <=> UDP-N-acetyl-2-amino-2-deoxy-D-glucuronate + 2 NADH + 2 H+ (R00421, EC 1.1.1.136). Catalysed by UDP-N-acetyl-D-glucosamine dehydrogenase: EQM13_10620.
2) UDP-N-acetyl-2-amino-2-deoxy-D-glucuronate <=> UDP-2-acetamido-2-deoxy-alpha-D-ribo-hex-3-uluronate. UDP-N-acetyl-2-amino-2-deoxy-D-glucuronate + NAD+ <=> UDP-2-acetamido-2-deoxy-alpha-D-ribo-hex-3-uluronate + NADH + H+ (R10140, EC 1.1.1.335). Catalysed by UDP-N-acetyl-2-amino-2-deoxyglucuronate dehydrogenase: EQM13_10605.
3) UDP-2-acetamido-2-deoxy-alpha-D-ribo-hex-3-uluronate <=> UDP-2-acetamido-3-amino-2,3-dideoxy-alpha-D-glucuronate. Reaction R10141. No gene is listed for this step.
4) UDP-2-acetamido-3-amino-2,3-dideoxy-alpha-D-glucuronate <=> UDP-2,3-diacetamido-2,3-dideoxy-alpha-D-glucuronate. Acetyl-CoA + UDP-2-acetamido-3-amino-2,3-dideoxy-alpha-D-glucuronate <=> CoA + UDP-2,3-diacetamido-2,3-dideoxy-alpha-D-glucuronate (R10100, EC 2.3.1.201). Catalysed by UDP-2-acetamido-3-amino-2,3-dideoxy-glucuronate N-acetyltransferase: EQM13_10625.
5) UDP-2,3-diacetamido-2,3-dideoxy-alpha-D-glucuronate <=> UDP-2,3-diacetamido-2,3-dideoxy-alpha-D-mannuronate. Reaction R09600. No gene is listed for this step.

[Serine biosynthesis, glycerate-3P => serine (module M00020, partly present)]
1) 3-Phospho-D-glycerate <=> 3-Phosphonooxypyruvate. 3-Phospho-D-glycerate + NAD+ <=> 3-Phosphonooxypyruvate + NADH + H+ (R01513, EC 1.1.1.95). Catalysed by D-3-phosphoglycerate dehydrogenase / 2-oxoglutarate reductase: EQM13_03615, EQM13_05135, EQM13_05495, EQM13_09905.
2) 3-Phosphonooxypyruvate <=> O-Phospho-L-serine. Reaction R04173. No gene is listed for this step.
3) O-Phospho-L-serine <=> L-Serine. O-Phospho-L-serine + H2O <=> L-Serine + Orthophosphate (R00582, EC 3.1.3.3). Catalysed by phosphoserine phosphatase: EQM13_09025.

[Propanoyl-CoA metabolism, propanoyl-CoA => succinyl-CoA (module M00741, partly present)]
1) Propanoyl-CoA <=> (S)-Methylmalonyl-CoA. Reaction R01859. No gene is listed for this step.
2) (S)-Methylmalonyl-CoA <=> (R)-Methylmalonyl-CoA. (R)-Methylmalonyl-CoA <=> (S)-Methylmalonyl-CoA (R02765, EC 5.1.99.1). Catalysed by methylmalonyl-CoA/ethylmalonyl-CoA epimerase: mce (EQM13_14820).
3) (R)-Methylmalonyl-CoA <=> Succinyl-CoA (R00833, EC 5.4.99.2). Catalysed by methylmalonyl-CoA mutase, N-terminal domain: EQM13_14835; methylmalonyl-CoA mutase, C-terminal domain: EQM13_14830.

[UDP-Glc biosynthesis, Glc => UDP-Glc (module M00549, partly present)]
1) alpha-D-Glucose <=> alpha-D-Glucose 6-phosphate. Reaction R01786 or R02189. No gene is listed for this step.
2) alpha-D-Glucose 6-phosphate <=> D-Glucose 1-phosphate. D-Glucose 1-phosphate <=> alpha-D-Glucose 6-phosphate (R00959, EC 5.4.2.2). Catalysed by phosphoglucomutase: EQM13_12880.
3) D-Glucose 1-phosphate <=> UDP-glucose. UTP + D-Glucose 1-phosphate <=> Diphosphate + UDP-glucose (R00289, EC 2.7.7.9). Catalysed by UTP--glucose-1-phosphate uridylyltransferase: galU (EQM13_10670).

[Lipoic acid biosynthesis, plants and bacteria, octanoyl-ACP => dihydrolipoyl-E2/H (module M00881, partly present)]
1) Octanoyl-[acp] <=> [Lipoyl-carrier protein E2]-N6-octanoyl-L-lysine. Reaction R12427. No gene is listed for this step.
2) [Lipoyl-carrier protein E2]-N6-octanoyl-L-lysine <=> Enzyme N6-(dihydrolipoyl)lysine. [Lipoyl-carrier protein E2]-N6-octanoyl-L-lysine + [Fe-S] cluster scaffold protein carrying a [4Fe-4S]2+ cluster + 2 S-Adenosyl-L-methionine + 2 Reduced [2Fe-2S] ferredoxin + 8 H+ <=> Enzyme N6-(dihydrolipoyl)lysine + [Fe-S] cluster scaffold protein + 2 Hydrogen sulfide + 4 Fe2+ + 2 L-Methionine + 2 5'-Deoxyadenosine + 2 Oxidized [2Fe-2S] ferredoxin (R12423, EC 2.8.1.8). Catalysed by lipoyl synthase: lipA (EQM13_05165).
3) From the substrate of step 1: Octanoyl-[acp] <=> [Glycine cleavage system H]-N6-octanoyl-L-lysine. Reaction R12428. No gene is listed for this step.
4) [Glycine cleavage system H]-N6-octanoyl-L-lysine <=> Dihydrolipoylprotein. [Glycine cleavage system H]-N6-octanoyl-L-lysine + [Fe-S] cluster scaffold protein carrying a [4Fe-4S]2+ cluster + 2 S-Adenosyl-L-methionine + 2 Reduced [2Fe-2S] ferredoxin + 8 H+ <=> Dihydrolipoylprotein + [Fe-S] cluster scaffold protein + 2 Hydrogen sulfide + 4 Fe2+ + 2 L-Methionine + 2 5'-Deoxyadenosine + 2 Oxidized [2Fe-2S] ferredoxin (R12424, EC 2.8.1.8). Catalysed by lipoyl synthase: lipA.

[Guanine ribonucleotide degradation, GMP => Urate (module M00959, partly present)]
1) GMP <=> Guanosine. GMP + H2O <=> Guanosine + Orthophosphate (R01227, EC 3.1.3.5). Catalysed by 5'/3'-nucleotidase: surE.
2) Guanosine <=> Guanine. Guanosine + Orthophosphate <=> Guanine + alpha-D-Ribose 1-phosphate (R02147, EC 2.4.2.1). Catalysed by purine-nucleoside phosphorylase: EQM13_09125; purine-nucleoside/S-methyl-5'-thioadenosine phosphorylase / adenosine deaminase: pgeF.
3) Guanine <=> Xanthine. Reaction R01676. No gene is listed for this step.
4) Xanthine <=> Urate. Reaction R02103 or R02107. No gene is listed for this step.

[Further reactions]
* Hexanoyl-CoA <=> trans-Hex-2-enoyl-CoA. Hexanoyl-CoA + FAD <=> trans-Hex-2-enoyl-CoA + FADH2 (R04751, EC 1.3.8.1). Catalysed by butyryl-CoA dehydrogenase: EQM13_03815.
* 3-Oxohexanoyl-CoA <=> Butanoyl-CoA + Acetyl-CoA. Acetyl-CoA + Butanoyl-CoA <=> CoA + 3-Oxohexanoyl-CoA (R01177, EC 2.3.1.9). Catalysed by acetyl-CoA C-acetyltransferase: EQM13_03240, EQM13_05480.
* Butanoyl-CoA <=> Crotonoyl-CoA. Butanoyl-CoA + FAD <=> FADH2 + Crotonoyl-CoA (R01175, EC 1.3.8.1). Catalysed by butyryl-CoA dehydrogenase: EQM13_03815.
* Crotonoyl-CoA <=> (S)-3-Hydroxybutanoyl-CoA. (S)-3-Hydroxybutanoyl-CoA <=> Crotonoyl-CoA + H2O (R03026, EC 4.2.1.150). Catalysed by short-chain-enoyl-CoA hydratase: EQM13_05490, EQM13_14990.
* Acetoacetyl-CoA <=> Acetyl-CoA. 2 Acetyl-CoA <=> CoA + Acetoacetyl-CoA (R00238, EC 2.3.1.9). Catalysed by acetyl-CoA C-acetyltransferase: EQM13_03240, EQM13_05480.
* 4-Hydroxybutyryl-CoA <=> Crotonoyl-CoA. 4-Hydroxybutyryl-CoA <=> Crotonoyl-CoA + H2O (R10782, EC 4.2.1.120). Catalysed by 4-hydroxybutyryl-CoA dehydratase / vinylacetyl-CoA-Delta-isomerase: EQM13_05475.
* 2-Hydroxy-2,4-pentadienoate <=> 4-Hydroxy-2-oxopentanoate. 2-Hydroxy-2,4-pentadienoate + H2O <=> 4-Hydroxy-2-oxopentanoate (R02601, EC 4.2.1.80). Catalysed by 2-keto-4-pentenoate hydratase: EQM13_05615.
* 4-Hydroxy-2-oxopentanoate <=> Pyruvate + Acetaldehyde. Acetaldehyde + Pyruvate <=> 4-Hydroxy-2-oxopentanoate (R00750, EC 4.1.3.39). Catalysed by 4-hydroxy 2-oxovalerate aldolase: dmpG (EQM13_05625).
* Acetaldehyde <=> Acetyl-CoA. Acetaldehyde + CoA + NAD+ <=> Acetyl-CoA + NADH + H+ (R00228, EC 1.2.1.10). Catalysed by acetaldehyde dehydrogenase / alcohol dehydrogenase: adhE (EQM13_02465); acetaldehyde dehydrogenase: EQM13_05620.
* Pyruvate <=> Phosphoenolpyruvate. ATP + Pyruvate + H2O <=> AMP + Phosphoenolpyruvate + Orthophosphate (R00199, EC 2.7.9.2). Catalysed by pyruvate, water dikinase: EQM13_06520.
* Pyruvate <=> Oxaloacetate. ATP + Pyruvate + HCO3- <=> ADP + Orthophosphate + Oxaloacetate (R00344, EC 6.4.1.1). Catalysed by pyruvate carboxylase: EQM13_05560.
* (2S)-Ethylmalonyl-CoA <=> (2R)-Ethylmalonyl-CoA (R09979, EC 5.1.99.1). Catalysed by methylmalonyl-CoA/ethylmalonyl-CoA epimerase: mce.
* 2-Oxoglutarate <=> L-Glutamate. L-Glutamate + NADP+ + H2O <=> 2-Oxoglutarate + Ammonia + NADPH + H+ (R00248, EC 1.4.1.4). Catalysed by glutamate dehydrogenase (NADP+): EQM13_03145.
* D-Erythrose 4-phosphate + Glycerone phosphate <=> Sedoheptulose 1,7-bisphosphate. Sedoheptulose 1,7-bisphosphate <=> Glycerone phosphate + D-Erythrose 4-phosphate (R01829, EC 4.1.2.13). Catalysed by fructose-bisphosphate aldolase, class II: EQM13_02700, EQM13_03965, fba, EQM13_09920.
* 7,8-Dihydroneopterin 3'-triphosphate <=> Dihydroneopterin phosphate. 7,8-Dihydroneopterin 3'-triphosphate + H2O <=> Dihydroneopterin phosphate + Diphosphate (R04638, EC 3.6.1.67). Catalysed by dihydroneopterin triphosphate diphosphatase: EQM13_17570.
* Dihydropteroate <=> Dihydrofolate. ATP + Dihydropteroate + L-Glutamate <=> ADP + Orthophosphate + Dihydrofolate (R02237, EC 6.3.2.12, 6.3.2.17). Catalysed by dihydrofolate synthase / folylpolyglutamate synthase: EQM13_06755.
* 5'-Methylthioadenosine <=> S-Methyl-5-thio-D-ribose 1-phosphate. 5'-Methylthioadenosine + Orthophosphate <=> Adenine + S-Methyl-5-thio-D-ribose 1-phosphate (R01402, EC 2.4.2.28). Catalysed by purine-nucleoside/S-methyl-5'-thioadenosine phosphorylase / adenosine deaminase: pgeF.
* S-Methyl-5-thio-D-ribose 1-phosphate <=> S-Methyl-5-thio-D-ribulose 1-phosphate (R04420, EC 5.3.1.23). Catalysed by methylthioribose-1-phosphate isomerase: mtnA (EQM13_04075).
* (S)-3-Methyl-2-oxopentanoic acid <=> L-Isoleucine. L-Isoleucine + 2-Oxoglutarate <=> (S)-3-Methyl-2-oxopentanoic acid + L-Glutamate (R02199, EC 2.6.1.42). Catalysed by branched-chain amino acid aminotransferase: EQM13_13335.
* L-2-Aminoadipate <=> 2-Oxoadipate. L-2-Aminoadipate + 2-Oxoglutarate <=> 2-Oxoadipate + L-Glutamate (R01939, EC 2.6.1.39). Catalysed by 2-aminoadipate transaminase: EQM13_00145.
* 3-(Imidazol-4-yl)-2-oxopropyl phosphate <=> L-Histidinol phosphate. L-Histidinol phosphate + 2-Oxoglutarate <=> 3-(Imidazol-4-yl)-2-oxopropyl phosphate + L-Glutamate (R03243, EC 2.6.1.9). Catalysed by histidinol-phosphate aminotransferase: EQM13_14600.
* L-Histidinol phosphate <=> L-Histidinol. L-Histidinol phosphate + H2O <=> L-Histidinol + Orthophosphate (R03013, EC 3.1.3.15). Catalysed by histidinol-phosphatase (PHP family): EQM13_12390.
* Hydroxypyruvate <=> D-Glycerate. D-Glycerate + NAD+ <=> Hydroxypyruvate + NADH + H+ (R01388, EC 1.1.1.29). Catalysed by glycerate dehydrogenase: EQM13_03995.
* D-Glycerate <=> 2-Phospho-D-glycerate. D-Glycerate + ATP <=> 2-Phospho-D-glycerate + ADP (R08572, EC 2.7.1.165). Catalysed by glycerate 2-kinase: EQM13_02435.
* L-Glutamate <=> L-Glutamyl-tRNA(Glu). tRNA(Glu) + L-Glutamate + ATP <=> L-Glutamyl-tRNA(Glu) + Diphosphate + AMP (R05578, EC 6.1.1.24). Catalysed by nondiscriminating glutamyl-tRNA synthetase: EQM13_00820, EQM13_14525.
* 2-Phosphoglycolate <=> Glycolate. 2-Phosphoglycolate + H2O <=> Glycolate + Orthophosphate (R01334, EC 3.1.3.18). Catalysed by phosphoglycolate phosphatase: EQM13_06900.
* Glyoxylate + L-Glutamate <=> 2-Oxoglutarate + Glycine. Glycine + 2-Oxoglutarate <=> Glyoxylate + L-Glutamate (R00372, EC 2.6.1.-). Catalysed by 2-aminoadipate transaminase: EQM13_00145.
* Glyoxylate <=> Glycine. L-Alanine + Glyoxylate <=> Pyruvate + Glycine (R00369, EC 2.6.1.-). Catalysed by 2-aminoadipate transaminase: EQM13_00145.
* Uridine <=> alpha-D-Ribose 1-phosphate. Uridine + Orthophosphate <=> Uracil + alpha-D-Ribose 1-phosphate (R01876, EC 2.4.2.2). Catalysed by pyrimidine-nucleoside phosphorylase: EQM13_09120.
* Riboflavin <=> FMN. ATP + Riboflavin <=> ADP + FMN (R00549, EC 2.7.1.26). Catalysed by riboflavin kinase / FMN adenylyltransferase: EQM13_08685.
* FMN <=> FAD. ATP + FMN <=> Diphosphate + FAD (R00161, EC 2.7.7.2). Catalysed by riboflavin kinase / FMN adenylyltransferase: EQM13_08685.
* UDP-glucose <=> UDP-glucuronate. UDP-glucose + H2O + 2 NAD+ <=> UDP-glucuronate + 2 NADH + 2 H+ (R00286, EC 1.1.1.22). Catalysed by UDPglucose 6-dehydrogenase: EQM13_09980.
* Xylitol <=> D-Xylulose. Xylitol + NAD+ <=> D-Xylulose + NADH + H+ (R01896, EC 1.1.1.14). Catalysed by L-iditol 2-dehydrogenase: EQM13_00710, EQM13_02685, EQM13_03570, EQM13_03620, EQM13_03960, EQM13_06720, EQM13_06735, EQM13_09640, EQM13_09665, EQM13_09890, EQM13_09925, EQM13_14115, EQM13_17025.
* N-Succinyl-LL-2,6-diaminoheptanedioate <=> LL-2,6-Diaminoheptanedioate. N-Succinyl-LL-2,6-diaminoheptanedioate + H2O <=> Succinate + LL-2,6-Diaminoheptanedioate (R02734, EC 3.5.1.18). Catalysed by succinyl-diaminopimelate desuccinylase: EQM13_01915, EQM13_07430, pepV (EQM13_11170).
* L-Cystathionine <=> L-Homocysteine. L-Cystathionine + H2O <=> L-Homocysteine + Ammonia + Pyruvate (R01286, EC 4.4.1.13). Catalysed by cysteine-S-conjugate beta-lyase: EQM13_12420; cysteine-S-conjugate beta-lyase: EQM13_09480.
* (3S)-3-Hydroxyadipyl-CoA <=> 3-Oxoadipyl-CoA. (3S)-3-Hydroxyadipyl-CoA + NAD+ <=> 3-Oxoadipyl-CoA + NADH + H+ (R06941, EC 1.1.1.157). Catalysed by 3-hydroxybutyryl-CoA dehydrogenase: EQM13_05485, EQM13_14985.
* 3,4-Dihydroxy-L-phenylalanine <=> 4,5-seco-Dopa. 3,4-Dihydroxy-L-phenylalanine + Oxygen <=> 4,5-seco-Dopa (R08836, EC 1.13.11.-). Catalysed by 4,5-DOPA dioxygenase extradiol: ygiD (EQM13_14165).
* L-Formylkynurenine <=> L-Kynurenine. L-Formylkynurenine + H2O <=> Formate + L-Kynurenine (R01959, EC 3.5.1.9). Catalysed by arylformamidase: EQM13_02350.
* ADP <=> dADP. dADP + Thioredoxin disulfide + H2O <=> Thioredoxin + ADP (R02017, EC 1.17.4.1). Catalysed by ribonucleoside-diphosphate reductase alpha chain: EQM13_14725.
* GDP <=> dGDP. dGDP + Thioredoxin disulfide + H2O <=> GDP + Thioredoxin (R02019, EC 1.17.4.1). Catalysed by ribonucleoside-diphosphate reductase alpha chain: EQM13_14725.
* CDP <=> dCDP. dCDP + Thioredoxin disulfide + H2O <=> Thioredoxin + CDP (R02024, EC 1.17.4.1). Catalysed by ribonucleoside-diphosphate reductase alpha chain: EQM13_14725.
* L-Leucine <=> 4-Methyl-2-oxopentanoate. L-Leucine + 2-Oxoglutarate <=> 4-Methyl-2-oxopentanoate + L-Glutamate (R01090, EC 2.6.1.42). Catalysed by branched-chain amino acid aminotransferase: EQM13_13335.
* Oxaloacetate <=> L-Aspartate. L-Aspartate + 2-Oxoglutarate <=> Oxaloacetate + L-Glutamate (R00355, EC 2.6.1.1). Catalysed by aspartate aminotransferase: EQM13_08795, EQM13_08965.
* Anthraniloyl-CoA <=> 2-Methylquinolin-4-ol. Anthraniloyl-CoA + 2 Malonyl-CoA <=> 2-Methylquinolin-4-ol + 3 CO2 + 3 CoA (R12049, EC 2.3.1.-). Catalysed by acyl carrier protein: acpP (EQM13_08270), acpP (EQM13_13835).
* 7-Cyano-7-carbaguanine <=> 7-Aminomethyl-7-carbaguanine. 7-Aminomethyl-7-carbaguanine + 2 NADP+ <=> 7-Cyano-7-carbaguanine + 2 NADPH + 2 H+ (R07605, EC 1.7.1.13). Catalysed by 7-cyano-7-deazaguanine reductase: queF (EQM13_17675).
* 2-Dehydro-3-deoxy-6-phospho-D-gluconate <=> D-Glyceraldehyde 3-phosphate + Pyruvate (R05605, EC 4.1.2.14). Catalysed by 2-dehydro-3-deoxyphosphogluconate aldolase / (4S)-4-hydroxy-2-oxoglutarate aldolase: eda (EQM13_03575), EQM13_06020, eda (EQM13_06645), EQM13_11950, eda (EQM13_15135); 2-dehydro-3-deoxy-phosphogluconate aldolase: EQM13_02165.
* D-Galactonate <=> 2-Dehydro-3-deoxy-D-galactonate. D-Galactonate <=> 2-Dehydro-3-deoxy-D-galactonate + H2O (R03033, EC 4.2.1.6). Catalysed by galactonate dehydratase: dgoD (EQM13_07915).
* Thiamin monophosphate <=> Thiamine. Thiamin monophosphate + H2O <=> Thiamine + Orthophosphate (R02135, EC 3.1.3.100). Catalysed by ribosome biogenesis GTPase / thiamine phosphate phosphatase: rsgA (EQM13_06065), rsgA (EQM13_08175).
* Thiamine <=> Thiamin diphosphate. ATP + Thiamine <=> AMP + Thiamin diphosphate (R00619, EC 2.7.6.2). Catalysed by thiamine pyrophosphokinase: EQM13_08190.
* 2-trans,6-trans-Farnesal <=> Farnesoic acid. 2-trans,6-trans-Farnesal + NAD+ + H2O <=> Farnesoic acid + NADH + H+ (R08146, EC 1.2.1.3). Catalysed by aldehyde dehydrogenase (NAD+): EQM13_16930.
* Uracil <=> 5,6-Dihydrouracil. 5,6-Dihydrouracil + NAD+ <=> Uracil + NADH + H+ (R00977, EC 1.3.1.1). Catalysed by dihydropyrimidine dehydrogenase (NAD+) subunit PreT: EQM13_05780; dihydropyrimidine dehydrogenase (NAD+) subunit PreA: preA (EQM13_05785).
* Thymine <=> (R)-5,6-Dihydrothymine. (R)-5,6-Dihydrothymine + NAD+ <=> Thymine + NADH + H+ (R11026, EC 1.3.1.1). Catalysed by dihydropyrimidine dehydrogenase (NAD+) subunit PreT: EQM13_05780; dihydropyrimidine dehydrogenase (NAD+) subunit PreA: preA.
* Dethiobiotin <=> Biotin. Dethiobiotin + Sulfur donor + 2 S-Adenosyl-L-methionine + 2 e- + 2 H+ <=> Biotin + 2 L-Methionine + 2 5'-Deoxyadenosine (R01078, EC 2.8.1.6). Catalysed by biotin synthase: hydE (EQM13_05770).
* S-Adenosyl-L-methionine <=> S-Adenosyl-L-homocysteine (R10404, EC 2.1.1.-). Catalysed by putative AdoMet-dependent methyltransferase: EQM13_01625.
* Ammonia <=> L-Glutamine. ATP + L-Glutamate + Ammonia <=> ADP + Orthophosphate + L-Glutamine (R00253, EC 6.3.1.2). Catalysed by glutamine synthetase: glnA (EQM13_04485).
* Carbamoyl phosphate <=> L-Citrulline. Carbamoyl phosphate + L-Ornithine <=> Orthophosphate + L-Citrulline (R01398, EC 2.1.3.3). Catalysed by ornithine carbamoyltransferase: argF (EQM13_02950).
* Sedoheptulose 7-phosphate <=> D-glycero-beta-D-manno-Heptose 7-phosphate (R05645, EC 5.3.1.28). Catalysed by D-sedoheptulose 7-phosphate isomerase: EQM13_03035.
* L-Tyrosine <=> 3-(4-Hydroxyphenyl)pyruvate. L-Tyrosine + 2-Oxoglutarate <=> 3-(4-Hydroxyphenyl)pyruvate + L-Glutamate (R00734, EC 2.6.1.1, 2.6.1.9). Catalysed by aspartate aminotransferase: EQM13_08795, EQM13_08965; histidinol-phosphate aminotransferase: EQM13_14600.
* Propanoyl-CoA <=> Propenoyl-CoA. Electron-transferring flavoprotein + Propanoyl-CoA <=> Reduced electron-transferring flavoprotein + Propenoyl-CoA (R04432, EC 1.3.8.1). Catalysed by butyryl-CoA dehydrogenase: EQM13_03815.
* Ascorbate <=> L-Ascorbate 6-phosphate. Protein N(pi)-phospho-L-histidine + Ascorbate <=> Protein histidine + L-Ascorbate 6-phosphate (R07671, EC 2.7.1.194). Catalysed by ascorbate PTS system EIIA or EIIAB component: EQM13_01705; ascorbate PTS system EIIB component: EQM13_01710, EQM13_02320, EQM13_05580, EQM13_06030, EQM13_17535; ascorbate PTS system EIIC component: EQM13_01715, EQM13_02325, EQM13_05585, EQM13_06025, EQM13_17540.
* L-Ribulose 5-phosphate <=> D-Xylulose 5-phosphate (R05850, EC 5.1.3.4). Catalysed by L-ribulose-5-phosphate 4-epimerase: EQM13_03565, EQM13_04060, EQM13_05370, EQM13_06725, EQM13_09645.
* Dimethylamine <=> 2-(Methylthio)ethanesulfonate. Dimethylamine + Coenzyme M <=> 2-(Methylthio)ethanesulfonate + Methylamine (R09999, EC 2.1.1.247, 2.1.1.249). Catalysed by dimethylamine corrinoid protein: EQM13_15625.
* D-Altronate <=> 2-Dehydro-3-deoxy-D-gluconate. D-Altronate <=> 2-Dehydro-3-deoxy-D-gluconate + H2O (R01540, EC 4.2.1.7). Catalysed by altronate dehydratase small subunit: EQM13_01950; altronate dehydratase large subunit: EQM13_01945.
* L-Serine <=> Pyruvate. L-Serine <=> Pyruvate + Ammonia (R00220, EC 4.3.1.17). Catalysed by L-serine dehydratase: sdaAB (EQM13_12525), sdaAA (EQM13_12530).
* 3-Aminopropanal <=> beta-Alanine. 3-Aminopropanal + NAD+ + H2O <=> beta-Alanine + NADH + H+ (R00904, EC 1.2.1.3). Catalysed by aldehyde dehydrogenase (NAD+): EQM13_16930.
* L-Glutamate + L-Cysteine <=> gamma-L-Glutamyl-L-cysteine. ATP + L-Glutamate + L-Cysteine <=> ADP + Orthophosphate + gamma-L-Glutamyl-L-cysteine (R00894, EC 6.3.2.2). Catalysed by glutamate---cysteine ligase: EQM13_16910.
* Decaprenol phosphate + UDP-N-acetyl-D-glucosamine <=> GlcNAc-pyrophosphoryldecaprenol. UDP-N-acetyl-D-glucosamine + Decaprenol phosphate <=> UMP + GlcNAc-pyrophosphoryldecaprenol (R12075, EC 2.7.8.35). Catalysed by UDP-GlcNAc:undecaprenyl-phosphate/decaprenyl-phosphate GlcNAc-1-phosphate transferase: EQM13_03225.
* GDP-4-dehydro-6-deoxy-D-mannose <=> GDP-4-amino-4,6-dideoxy-alpha-D-mannose. GDP-4-amino-4,6-dideoxy-alpha-D-mannose + 2-Oxoglutarate <=> GDP-4-dehydro-6-deoxy-D-mannose + L-Glutamate (R10460, EC 2.6.1.102). Catalysed by perosamine synthetase: EQM13_10640.
* L-Arginine <=> Agmatine. L-Arginine <=> Agmatine + CO2 (R00566, EC 4.1.1.19). Catalysed by arginine decarboxylase: EQM13_03775.
* N4-Acetylaminobutanal <=> 4-Acetamidobutanoate. N4-Acetylaminobutanal + NAD+ + H2O <=> 4-Acetamidobutanoate + NADH + H+ (R05050, EC 1.2.1.3). Catalysed by aldehyde dehydrogenase (NAD+): EQM13_16930.
* (S)-1-Pyrroline-5-carboxylate <=> L-Proline. L-Proline + NADP+ <=> (S)-1-Pyrroline-5-carboxylate + NADPH + H+ (R01251, EC 1.5.1.2). Catalysed by pyrroline-5-carboxylate reductase: proC (EQM13_15675).
* 1-Acyl-sn-glycerol 3-phosphate <=> Phosphatidate. Phosphatidate + CoA <=> 1-Acyl-sn-glycerol 3-phosphate + Acyl-CoA (R02241, EC 2.3.1.51). Catalysed by 1-acyl-sn-glycerol-3-phosphate acyltransferase: EQM13_09000.
* dTDP-4-dehydro-beta-L-rhamnose <=> dTDP-L-rhamnose. dTDP-L-rhamnose + NADP+ <=> dTDP-4-dehydro-beta-L-rhamnose + NADPH + H+ (R02777, EC 1.1.1.133). Catalysed by dTDP-4-dehydrorhamnose reductase: rfbD (EQM13_02355).
* 2,5-Dioxopentanoate <=> 2-Oxoglutarate. 2,5-Dioxopentanoate + NADP+ + H2O <=> 2-Oxoglutarate + NADPH + H+ (R00264, EC 1.2.1.3). Catalysed by aldehyde dehydrogenase (NAD+): EQM13_16930.
* (S)-1-Pyrroline-5-carboxylate <=> L-Proline. L-Proline + NAD+ <=> (S)-1-Pyrroline-5-carboxylate + NADH + H+ (R01248, EC 1.5.1.2). Catalysed by pyrroline-5-carboxylate reductase: proC.
* Sedoheptulose 7-phosphate <=> D-glycero-alpha-D-manno-Heptose 7-phosphate (R09769, EC 5.3.1.28). Catalysed by D-sedoheptulose 7-phosphate isomerase: EQM13_03035.
* Chorismate <=> Prephenate (R01715, EC 5.4.99.5). Catalysed by chorismate mutase: aroH (EQM13_09010).
* Phenylpyruvate <=> L-Phenylalanine. L-Phenylalanine + 2-Oxoglutarate <=> Phenylpyruvate + L-Glutamate (R00694, EC 2.6.1.1, 2.6.1.9). Catalysed by aspartate aminotransferase: EQM13_08795, EQM13_08965; histidinol-phosphate aminotransferase: EQM13_14600.
* Phosphatidate <=> CDP-diacylglycerol. CTP + Phosphatidate <=> Diphosphate + CDP-diacylglycerol (R01799, EC 2.7.7.41). Catalysed by phosphatidate cytidylyltransferase: EQM13_08630.
* L-Ornithine <=> D-Ornithine (R00672, EC 5.1.1.12). Catalysed by ornithine racemase: EQM13_10935.
* D-Glucose 1-phosphate <=> D-Glucose 6-phosphate (R08639, EC 5.4.2.2). Catalysed by phosphoglucomutase: EQM13_12880.
* UDP-N-acetyl-alpha-D-glucosamine <=> UDP-N-acetyl-D-mannosamine (R00420, EC 5.1.3.14). Catalysed by UDP-N-acetylglucosamine 2-epimerase (non-hydrolysing): EQM13_03230.
* Ubiquinone + NADH + H+ => Ubiquinol + NAD+. Ubiquinone + NADH + H+ + 4 H+ <=> Ubiquinol + NAD+ + 4 H+ (R11945, EC 7.1.1.2). Catalysed by NADH-quinone oxidoreductase subunit F: EQM13_12820.
* D-Ribose 5-phosphate <=> 5-Phospho-alpha-D-ribose 1-diphosphate. ATP + D-Ribose 5-phosphate <=> AMP + 5-Phospho-alpha-D-ribose 1-diphosphate (R01049, EC 2.7.6.1). Catalysed by ribose-phosphate pyrophosphokinase: EQM13_14955.
* 2-Oxoadipate <=> Glutaryl-CoA. 2-Oxoadipate + CoA + NAD+ <=> Glutaryl-CoA + CO2 + NADH + H+ (R01933, EC 1.2.1.-). Catalysed by dihydrolipoyl dehydrogenase: lpdA.
* Malonyl-[acyl-carrier protein] + Hexadecanoyl-[acp] <=> 3-Oxostearoyl-[acp]. Hexadecanoyl-[acp] + Malonyl-[acyl-carrier protein] <=> 3-Oxostearoyl-[acp] + Acyl-carrier protein + CO2 (R07762, EC 2.3.1.179). Catalysed by 3-oxoacyl-[acyl-carrier-protein] synthase II: fabF.
* 3-Oxostearoyl-[acp] <=> (3R)-3-Hydroxyoctadecanoyl-[acyl-carrier protein]. 3-Oxostearoyl-[acp] + NADPH + H+ <=> (3R)-3-Hydroxyoctadecanoyl-[acyl-carrier protein] + NADP+ (R07763, EC 1.1.1.100). Catalysed by 3-oxoacyl-[acyl-carrier protein] reductase: EQM13_02460, fabG, EQM13_17665.
* (3R)-3-Hydroxyoctadecanoyl-[acyl-carrier protein] <=> (2E)-Octadecenoyl-[acp]. (3R)-3-Hydroxyoctadecanoyl-[acyl-carrier protein] <=> (2E)-Octadecenoyl-[acp] + H2O (R07764, EC 2.3.1.-, 4.2.1.-). Catalysed by 3-hydroxyacyl-[acyl-carrier-protein] dehydratase: fabZ.
* (2E)-Octadecenoyl-[acp] <=> Octadecanoyl-[acyl-carrier protein]. (2E)-Octadecenoyl-[acp] + NADH + H+ <=> Octadecanoyl-[acyl-carrier protein] + NAD+ (R07765, EC 1.3.1.9). Catalysed by enoyl-[acyl-carrier protein] reductase II: fabK.
* Octanoic acid <=> [Lipoyl-carrier protein E2]-N6-octanoyl-L-lysine. ATP + Octanoic acid + Lipoyl-carrier protein E2 <=> [Lipoyl-carrier protein E2]-N6-octanoyl-L-lysine + AMP + Diphosphate (R12429, EC 6.3.1.20). Catalysed by lipoate---protein ligase: EQM13_12050.
* CoA <=> Acyl-carrier protein. CoA + Apo-[acyl-carrier protein] <=> Adenosine 3',5'-bisphosphate + Acyl-carrier protein (R01625, EC 2.7.8.-). Catalysed by 4'-phosphopantetheinyl transferase: EQM13_07715.
* Butanoyl-CoA <=> Acetoacetyl-CoA. Butanoyl-CoA + Acetoacetate <=> Butanoic acid + Acetoacetyl-CoA (R01365, EC 2.8.3.9). Catalysed by acetate CoA/acetoacetate CoA-transferase alpha subunit: EQM13_03245; acetate CoA/acetoacetate CoA-transferase beta subunit: EQM13_03250.
* Acetoacetyl-CoA <=> Acetoacetate. Acetoacetyl-CoA + Acetate <=> Acetoacetate + Acetyl-CoA (R01359, EC 2.8.3.8). Catalysed by acetate CoA/acetoacetate CoA-transferase alpha subunit: EQM13_03245; acetate CoA/acetoacetate CoA-transferase beta subunit: EQM13_03250.
* Acetoacetyl-CoA <=> (S)-3-Hydroxybutanoyl-CoA. (S)-3-Hydroxybutanoyl-CoA + NADP+ <=> Acetoacetyl-CoA + NADPH + H+ (R01976, EC 1.1.1.157). Catalysed by 3-hydroxybutyryl-CoA dehydrogenase: EQM13_05485, EQM13_14985.
* Propanoyl-CoA <=> Propanoyl phosphate. Propanoyl-CoA + Orthophosphate <=> Propanoyl phosphate + CoA (R00921, EC 2.3.1.8). Catalysed by putative phosphotransacetylase: pduL.
* L-Glutamate <=> L-Glutamine. L-Glutamine + H2O <=> L-Glutamate + Ammonia (R00256, EC 3.5.1.2). Catalysed by glutaminase: glsA (EQM13_06250).
* L-Glutamate <=> D-Glutamate (R00260, EC 5.1.1.3). Catalysed by glutamate racemase: EQM13_02775.
* (4R)-4-Hydroxy-2-oxoglutarate <=> L-erythro-4-Hydroxyglutamate. L-erythro-4-Hydroxyglutamate + 2-Oxoglutarate <=> (4R)-4-Hydroxy-2-oxoglutarate + L-Glutamate (R05052, EC 2.6.1.1). Catalysed by aspartate aminotransferase: EQM13_08795, EQM13_08965.
* Hydroxypyruvate <=> 2-Hydroxy-3-oxopropanoate (R01394, EC 5.3.1.22). Catalysed by hydroxypyruvate isomerase: EQM13_03605.
* Glycine <=> L-2-Amino-3-oxobutanoic acid. Acetyl-CoA + Glycine <=> CoA + L-2-Amino-3-oxobutanoic acid (R00371, EC 2.3.1.29). Catalysed by glycine C-acetyltransferase: EQM13_13140.
* Glycine <=> L-Threonine. L-Threonine <=> Glycine + Acetaldehyde (R00751, EC 4.1.2.48). Catalysed by threonine aldolase: EQM13_12455.
* Ammonia <=> Hydroxylamine. Ammonia + NAD+ + H2O <=> Hydroxylamine + NADH + H+ (R00143, EC 1.7.99.1). Catalysed by hydroxylamine reductase: EQM13_17440.
* Ammonia <=> Carbamoyl phosphate. ATP + Ammonia + HCO3- <=> ADP + Carbamoyl phosphate + H2O (R00150, EC 2.7.2.2). Catalysed by carbamate kinase: arcC (EQM13_02955).
* Acetaldehyde <=> Acetate. Acetaldehyde + NAD+ + H2O <=> Acetate + NADH + H+ (R00710, EC 1.2.1.3). Catalysed by aldehyde dehydrogenase (NAD+): EQM13_16930.
* Pyruvate <=> (S)-Lactate. (S)-Lactate + NAD+ <=> Pyruvate + NADH + H+ (R00703, EC 1.1.1.27). Catalysed by L-lactate dehydrogenase: EQM13_05410.
* Pyruvate <=> L-Cysteine. L-Cysteine + H2O <=> Hydrogen sulfide + Pyruvate + Ammonia (R00782, EC 4.4.1.13). Catalysed by cysteine-S-conjugate beta-lyase: EQM13_12420; cysteine-S-conjugate beta-lyase: EQM13_09480.
* L-Cystine <=> Thiocysteine. L-Cystine + H2O <=> Pyruvate + Ammonia + Thiocysteine (R02408, EC 4.4.1.13). Catalysed by cysteine-S-conjugate beta-lyase: EQM13_12420; cysteine-S-conjugate beta-lyase: EQM13_09480.
* L-Cysteate <=> 3-Sulfopyruvate. L-Cysteate + 2-Oxoglutarate <=> 3-Sulfopyruvate + L-Glutamate (R02433, EC 2.6.1.1). Catalysed by aspartate aminotransferase: EQM13_08795, EQM13_08965.
* D-Alanine <=> D-Alanyl-D-alanine. ATP + 2 D-Alanine <=> ADP + Orthophosphate + D-Alanyl-D-alanine (R01150, EC 6.3.2.4). Catalysed by D-alanine-D-alanine ligase: EQM13_03625, EQM13_08600, EQM13_12945.
